Cardiolipin Biosynthesis CL(12:0/a-15:0/20:0/23:0) (SMP0266568)

Organism: Mus musculus
Category: Metabolite Pathway / Metabolic

Description
Cardiolipin (CL) is an important component of the inner mitochondrial membrane where it constitutes about 20% of the total lipid composition. It is essential for the optimal function of numerous enzymes that are involved in mitochondrial energy metabolism (Wikipedia). Cardiolipin biosynthesis occurs mainly in the mitochondria, but there also exists an alternative synthesis route for CDP-diacylglycerol that takes place in the endoplasmic reticulum. This second route may supplement this pathway. All membrane-localized enzymes are coloured dark green in the image. First, dihydroxyacetone phosphate (or glycerone phosphate) from glycolysis is used by the cytosolic enzyme glycerol-3-phosphate dehydrogenase [NAD(+)] to synthesize sn-glycerol 3-phosphate. Second, the mitochondrial outer membrane enzyme glycerol-3-phosphate acyltransferase esterifies an acyl-group to the sn-1 position of sn-glycerol 3-phosphate to form 1-acyl-sn-glycerol 3-phosphate (lysophosphatidic acid or LPA). Third, the enzyme 1-acyl-sn-glycerol-3-phosphate acyltransferase converts LPA into phosphatidic acid (PA or 1,2-diacyl-sn-glycerol 3-phosphate) by esterifying an acyl-group to the sn-2 position of the glycerol backbone. PA is then transferred to the inner mitochondrial membrane to continue cardiolipin synthesis. Fourth, magnesium-dependent phosphatidate cytidylyltransferase catalyzes the conversion of PA into CDP-diacylglycerol. Fifth, CDP-diacylglycerol--glycerol-3-phosphate 3-phosphatidyltransferase synthesizes phosphatidylglycerophosphate (PGP). Sixth, phosphatidylglycerophosphatase and protein-tyrosine phosphatase dephosphorylates PGP to form phosphatidylglycerol (PG). Last, cardiolipin synthase catalyzes the synthesis of cardiolipin by transferring a phosphatidyl group from a second CDP-diacylglycerol to PG. It requires a divalent metal cation cofactor.

References
PMID 3027100, PMID 3755721, PMID 3015943, PMID 1721057, PMID 16682971, PMID 16141072